iPfu, Genome-scale metabolic model of Pyrococcus furiosus Strain DSM 3638 (zhanglab/GEM-iPfu): Exchange and demand reactions
Organism: an organism or community that the file does not name
80 reactions.

Boundary reactions, extracellular space, leaves the system: 1,4-Butanediol (14BD); CO2; Ammonia; L-Glutamic acid (Glu-L); Acetate; L-Glycine (Gly-L); Zinc; L-Alanine (Ala-L); Succinate; L-Lysine (lys-L); L-Aspartic acid (Asp-L); Sulfate; L-Arginine (Arg-L); L-Glutamine (Gln-L); L-Serine (Ser-L); Copper; L-Methionine (Met-L); Calcium; L-Tryptophan (Trp-L); L-Phenylalanine (Phe-L); L-Tyrosine (Tyr-L); Urea; Biotin; L-Leucine (Leu-L); L-Histidine (His-L); L-Proline (Pro-L); L-Asparagine (Asn-L); Nicotinamide; Propionate (n-C3:0); Cobalt ion; L-Valine (Val-L); L-Threonine (Thr-L); Acetone; potassium; Riboflavin; Hydrogen; Hydrogen sulfide; Magnesium; Pyridoxine; Thiamine; L-Isoleucine (Ile-L); Acetoin; Ethanol; Folate; 4-Aminobenzoate (4ABZ); Chloride; Pantothenate; Indole-3-acetate; 4-Hydroxybutanoate (4HB); 3-Hydroxypropanoate (3HP); Ammonium; 2-Propanol; 2-Methylpropanoate; Vitamin B12; 2,3-Butanediol; Propanol; Molybdate; Phenylacetic acid; Isoamyl alcohol; Boric acid; Ferrous ion (2+); Ferric ion, (Fe3+); (R)-Lipoate; Nickel(2+); Manganese (2+); Yeast extract.

Boundary reactions, extracellular space, both ways: H2O; Phosphate; Proton (H+); L-Cysteine (Cys-L); Cellobiose; Bicarbonate; Sodium; Tungstenate; Salt solution; Trace minerals solution; Vitamin solution.

Boundary reactions, cytosol, leaves the system: Thioglycolate; L,L-di-myo-inositol 1,3'-phosphate (DIP); Mannosylglycerate (MG).